AGORA2 Escherichia coli MS 107 1: Inositol phosphate metabolism
Organism: Escherichia coli MS 107 1
11 reactions and 10 genes.

1. 1-Phosphatidyl-1D-Myo-Inositol-3, 4-Bisphosphate 4-Phosphohydrolase (HMR_6549), EC 3.1.3.66
   H2O + 1-phosphatidyl-1D-myo-inositol 3,4-bisphosphate(5-) => 1-phosphatidyl-1D-myo-inositol 3-phosphate(3-) + phosphate  (cytosol)
   Genes: HMPREF9345_RS16100

2. Inositol-1, 4, 5-Trisphosphate 3-Kinase (MI145PK)
   ATP + 1D-myo-inositol 1,4,5-trisphosphate(6-) => ADP + H+ + 1D-myo-inositol 1,3,4,5-tetrakisphosphate(8-)  (cytosol)
   Genes: WP_000570542.1 or HMPREF9345_RS13855

3. Inositol-1, 3, 4, 5-Trisphosphate 5-Phosphatase (MI1345PP)
   H2O + 1D-myo-inositol 1,3,4,5-tetrakisphosphate(8-) => 1D-myo-inositol 1,3,4-trisphosphate(6-) + phosphate  (cytosol)
   Genes: WP_000589416.1

4. Inositol-1, 4, 5-Trisphosphate 5-Phosphatase (MI145PP)
   H2O + 1D-myo-inositol 1,4,5-trisphosphate(6-) => (1R,2R,3R,4R,5R,6S)-2,3,5,6-tetrahydroxy-4-(phosphonatooxy)cyclohexyl phosphate + phosphate  (cytosol)
   Genes: WP_000589416.1

5. Myo-Inositol 1-Phosphatase (MI1PP), EC 3.1.3.25
   H2O + 1D-myo-inositol 1-phosphate(2-) => myo-inositol + phosphate  (cytosol)
   Genes: HMPREF9345_RS10600

6. Inositol-3, 4-Bisphosphate 4-Phosphatase (MI34PP), EC 3.1.3.66
   H2O + 1D-myo-Inositol 3,4-bisphosphate => 1D-myo-inositol 3-phosphate(2-) + phosphate  (cytosol)
   Genes: HMPREF9345_RS16100

7. Myo-Inositol 3-Phosphatase (MI3PP), EC 3.1.3.25
   H2O + 1D-myo-inositol 3-phosphate(2-) => myo-inositol + phosphate  (cytosol)
   Genes: HMPREF9345_RS10600

8. Myo-Inositol 4-Phosphatase (MI4PP), EC 3.1.3.25
   H2O + 1D-myo-inositol 4-phosphate(2-) => myo-inositol + phosphate  (cytosol)
   Genes: HMPREF9345_RS10600

9. myo-Inositol-hexakisphosphate 6-phosphohydrolase (MINOHPPH)
   H2O + myo-inositol hexakisphosphate(12-) <=> myo-inositol 1,3,4,5,6-pentakisphosphate(10-) + phosphate  (cytosol)
   Genes: HMPREF9345_RS18185 or WP_001132955.1

10. Phosphatidylinositol-3,4,5-trisphosphate 3-phosphohydrolase (PITPPH)
   H2O + 1-phosphatidyl-1D-myo-inositol 3,4,5-trisphosphate(7-) <=> phosphatidylinositol 4,5-bisphosphate + phosphate  (cytosol)
   Genes: WP_000491496.1

11. ATP:1-phosphatidyl-1D-myo-inositol-4-phosphate 5-phosphotransferase (PMIPPT)
   ATP + 1-phosphatidyl-1D-myo-inositol 4-phosphate(3-) <=> ADP + H+ + phosphatidylinositol 4,5-bisphosphate  (cytosol)
   Genes: WP_000818618.1 or WP_000193393.1

Genes: HMPREF9345_RS16100, WP_000589416.1, WP_000570542.1, HMPREF9345_RS13855, HMPREF9345_RS10600, HMPREF9345_RS18185, WP_001132955.1, WP_000491496.1, WP_000818618.1, WP_000193393.1